AGORA2 Bifidobacterium dentium JCVIHMP022: Valine, leucine, and isoleucine metabolism
Organism: Bifidobacterium dentium JCVIHMP022
23 reactions and 20 genes.

1. dihydroxy-acid dehydratase (2,3-dihydroxy-3-methylbutanoate) (DHAD1), EC 4.2.1.9
   (R)-2,3-Dihydroxy-3-methylbutanoate -> 3-methyl-2-oxobutanoate + H2O  (cytosol)
   Genes: 553191.3.1172.peg

2. 3-methyl-2-oxobutanoate synthase (3MOBS), EC 2.3.3.13, 4.1.3.12
   3-Carboxy-3-hydroxy-4-methylpentanoate + CoA + H+ <-> 3-methyl-2-oxobutanoate + Acetyl-CoA + H2O  (cytosol)
   Genes: 553191.3.1302.peg

3. Valine Transaminase (VALTA), EC 2.6.1.42, 2.6.1.6
   2-Oxoglutarate + L-valine <-> 3-methyl-2-oxobutanoate + L-glutamate  (cytosol)
   Genes: 553191.3.599_18.peg

4. Isoleucine Transaminase (ILETA), EC 2.6.1.42
   2-Oxoglutarate + L-isoleucine <-> 3-methyl-2-oxopentanoate + L-glutamate  (cytosol)
   Genes: 553191.3.599_18.peg

5. 2-oxoisovalerate dehydrogenase (acylating; 3-methyl-2-oxopentanoate) (OIVD3), EC 1.2.1.25
   3-methyl-2-oxopentanoate + CoA + NAD+ -> 2-methylbutanoyl-CoA(4-) + CO2 + NADH  (cytosol)

6. Leucine Transaminase (LEUTA), EC 2.6.1.42, 2.6.1.6, 2.6.1.67
   2-Oxoglutarate + L-leucine <-> 4-methyl-2-oxopentanoate + L-glutamate  (cytosol)
   Genes: 553191.3.599_18.peg

7. 2-oxoisovalerate dehydrogenase (acylating; 4-methyl-2-oxopentaoate) (OIVD1r), EC 1.2.1.25
   4-methyl-2-oxopentanoate + CoA + NAD+ <-> CO2 + Isovaleryl-CoA + NADH  (cytosol)

8. 3 hydroxyisobutyrate dehydrogenase (HIBD), EC 1.1.1.31
   3-hydroxy-2-methylpropanoate + NAD+ -> 2-methyl-3-oxopropanoate + H+ + NADH  (cytosol)
   Genes: WP_003839729.1

9. (2R,3S)-3-methylmalate:NAD+ oxidoreductase (IPMD2)
   D-erythro-3-Methylmalate + NAD+ -> 2-Oxobutanoate + CO2 + NADH  (cytosol)
   Genes: 553191.3.1476.peg

10. (S)-2-Aceto-2-hydroxybutanoate pyruvate-lyase (carboxylating) (ACHBPL), EC 2.2.1.6
   2-Oxobutanoate + Hydroxy ethyl Thiamin diphosphate <-> (S)-2-Aceto-2-hydroxybutanoate + Thiamine diphosphate  (cytosol)
   Genes: 553191.3.2134_7.peg or 553191.3.2135_6.peg

11. (S)-2-Aceto-2-hydroxybutanoate isomerase (2AHBUTI), EC 1.1.1.86, 5.4.99.3
   (S)-2-Aceto-2-hydroxybutanoate <-> (R)-3-Hydroxy-3-methyl-2-oxopentanoate  (cytosol)
   Genes: (HMPREF9003_RS07945 or WP_003837949.1 or WP_003837951.1 or HMPREF9003_RS07950) or (WP_003837949.1 or HMPREF9003_RS07945 or HMPREF9003_RS07950 or WP_003837951.1)

12. (R)-2,3-Dihydroxy-3-methylpentanoate:NADP+ oxidoreductase (23DHMPO), EC 1.1.1.86
   (R)-2,3-Dihydroxy-3-methylpentanoate + NADP+ <-> (R)-3-Hydroxy-3-methyl-2-oxopentanoate + H+ + NADPH  (cytosol)
   Genes: (HMPREF9003_RS07950 or WP_003837951.1 or WP_003837949.1 or HMPREF9003_RS07945) or (WP_003837949.1 or HMPREF9003_RS07945 or HMPREF9003_RS07950 or WP_003837951.1)

13. ketol-acid reductoisomerase (2-Acetolactate) (KARA2), EC 1.1.1.86
   (S)-2-Aceto-2-hydroxybutanoate + H+ + NADPH <-> (R)-2,3-Dihydroxy-3-methylpentanoate + NADP+  (cytosol)
   Genes: 553191.3.1615.peg or 553191.3.1616.peg

14. Dihydroxy-acid dehydratase (2,3-dihydroxy-3-methylpentanoate) (DHAD2), EC 4.2.1.9
   (R)-2,3-Dihydroxy-3-methylpentanoate -> 3-methyl-2-oxopentanoate + H2O  (cytosol)
   Genes: 553191.3.1172.peg

15. pyruvatethiamin diphosphate acetaldehydetransferase (ACLS_a), EC 2.2.1.6
   H+ + Pyruvate + Thiamine diphosphate -> CO2 + Hydroxy ethyl Thiamin diphosphate  (cytosol)
   Genes: (WP_003842737.1 or HMPREF9003_RS10470) and (HMPREF9003_RS10465 or WP_003837563.1)

16. 2-Acetolactate pyruvate-lyase (carboxylating) (ACLS_b), EC 2.2.1.6
   (S)-2-Acetolactate + Thiamine diphosphate <-> Hydroxy ethyl Thiamin diphosphate + Pyruvate  (cytosol)
   Genes: 553191.3.2134_7.peg or 553191.3.2135_6.peg

17. 3-isopropylmalate dehydrogenase (EC 1.1.1.85) (IPMDr)
   3-Carboxy-2-hydroxy-4-methylpentanoate + NAD+ <-> 3-Carboxy-4-methyl-2-oxopentanoate + H+ + NADH  (cytosol)
   Genes: 553191.3.1476.peg

18. 2-Oxo-4-methyl-3-carboxypentanoate decarboxylation (OMCDC), EC 1.1.1.85
   3-Carboxy-4-methyl-2-oxopentanoate + H+ -> 4-methyl-2-oxopentanoate + CO2  (cytosol)

19. 3-isopropylmalate dehydratase (IPPMIa), EC 4.2.1.33
   3-Carboxy-2-hydroxy-4-methylpentanoate <-> 2-Isopropylmaleate + H2O  (cytosol)
   Genes: 553191.3.1087_16.peg or 553191.3.1088_15.peg or 553191.3.1089_15.peg

20. 2-isopropylmalate hydratase (IPPMIb), EC 4.2.1.33
   2-Isopropylmaleate + H2O <-> 3-Carboxy-3-hydroxy-4-methylpentanoate  (cytosol)
   Genes: 553191.3.1087_16.peg or 553191.3.1088_15.peg or 553191.3.1089_15.peg

21. ketol-acid reductoisomerase (2,3-dihydroxy-3-methylbutanoate) (KARA1), EC 1.1.1.86
   (R)-2,3-Dihydroxy-3-methylbutanoate + NADP+ <-> (S)-2-Acetolactate + H+ + NADPH  (cytosol)
   Genes: 553191.3.1615.peg or 553191.3.1616.peg

22. (S)-2-Acetolactate isomerase (ALACI), EC 5.4.99.3, 1.1.1.86
   (S)-2-Acetolactate <-> 2-Oxo-3-hydroxyisovalerate  (cytosol)
   Genes: 553191.3.1615.peg or 553191.3.1616.peg

23. ketol-acid reductoisomerase (2,3-dihydroxy-3-methylbutanoate) (KARA3), EC 1.1.1.86
   (R)-2,3-Dihydroxy-3-methylbutanoate + NADP+ <-> 2-Oxo-3-hydroxyisovalerate + H+ + NADPH  (cytosol)
   Genes: 553191.3.1615.peg or 553191.3.1616.peg

Genes: HMPREF9003_RS07950, WP_003837951.1, WP_003837949.1, HMPREF9003_RS07945, 553191.3.1302.peg, 553191.3.2134_7.peg, 553191.3.2135_6.peg, WP_003842737.1, HMPREF9003_RS10470, HMPREF9003_RS10465, WP_003837563.1, 553191.3.1615.peg, 553191.3.1616.peg, 553191.3.1172.peg, WP_003839729.1, 553191.3.599_18.peg, 553191.3.1476.peg, 553191.3.1087_16.peg, 553191.3.1088_15.peg, 553191.3.1089_15.peg